Aliivibrio_sp_A24_bc68_testmultiplegenomes (TheMEMOLab/SalmonMicrobialGenomeAtlas_SMGA): Transport (part 1 of 2)
Organism: an organism or community that the file does not name
152 reactions and 203 genes.
The model file names no subsystems; reactions are grouped by the subsystem or pathway that their identifiers have in BiGG, VMH, KEGG or MetaCyc, so a group may be only a fragment of its pathway.

1. trehalose transport via PEP Pyr PTS (R_rxn02005)
   Trehalose [extracellular space] + Phosphoenolpyruvate [cytosol] ⇌ Pyruvate [cytosol] + Alpha,alpha'-Trehalose 6-phosphate [cytosol]
   Genes: Aliivibrio_sp._A24_bc68__testmultiplegenomes.RAST.CDS.3124 or Aliivibrio_sp._A24_bc68__testmultiplegenomes.RAST.CDS.3124 or Aliivibrio_sp._A24_bc68__testmultiplegenomes.RAST.CDS.712

2. N Acetyl D glucosamine transport via PEP Pyr PTS (R_rxn05485)
   N-Acetyl-D-glucosamine [extracellular space] + Phosphoenolpyruvate [cytosol] ⇌ Pyruvate [cytosol] + N-Acetyl-D-glucosamine 6-phosphate [cytosol]
   Genes: Aliivibrio_sp._A24_bc68__testmultiplegenomes.RAST.CDS.712

3. arbutin transport via PEP Pyr PTS (R_rxn05501)
   Arbutin [extracellular space] + Phosphoenolpyruvate [cytosol] ⇌ Pyruvate [cytosol] + Arbutin 6-phosphate [cytosol]
   Genes: Aliivibrio_sp._A24_bc68__testmultiplegenomes.RAST.CDS.712

4. D fructose transport via PEP Pyr PTS (R_rxn05560)
   D-Fructose [extracellular space] + Phosphoenolpyruvate [cytosol] ⇌ Pyruvate [cytosol] + D-Fructose 1-phosphate [cytosol]
   Genes: (Aliivibrio_sp._A24_bc68__testmultiplegenomes.RAST.CDS.3644 or Aliivibrio_sp._A24_bc68__testmultiplegenomes.RAST.CDS.2936) or Aliivibrio_sp._A24_bc68__testmultiplegenomes.RAST.CDS.712 or Aliivibrio_sp._A24_bc68__testmultiplegenomes.RAST.CDS.3644 or (Aliivibrio_sp._A24_bc68__testmultiplegenomes.RAST.CDS.2936 or Aliivibrio_sp._A24_bc68__testmultiplegenomes.RAST.CDS.2943 or Aliivibrio_sp._A24_bc68__testmultiplegenomes.RAST.CDS.3642) or (Aliivibrio_sp._A24_bc68__testmultiplegenomes.RAST.CDS.2936 or Aliivibrio_sp._A24_bc68__testmultiplegenomes.RAST.CDS.2943 or Aliivibrio_sp._A24_bc68__testmultiplegenomes.RAST.CDS.3642)

5. Galactitol transport via PEP Pyr PTS (R_rxn05567)
   Galactitol [extracellular space] + Phosphoenolpyruvate [cytosol] ⇌ Pyruvate [cytosol] + Galactitol 1-phosphate [cytosol]
   Genes: Aliivibrio_sp._A24_bc68__testmultiplegenomes.RAST.CDS.712

6. D glucosamine transport via PEP Pyr PTS (R_rxn05569)
   D-Glucosamine [extracellular space] + Phosphoenolpyruvate [cytosol] ⇌ Pyruvate [cytosol] + D-Glucosamine 6-phosphate [cytosol]
   Genes: Aliivibrio_sp._A24_bc68__testmultiplegenomes.RAST.CDS.712

7. maltose transport via PEP Pyr PTS (R_rxn05607)
   Maltose [extracellular space] + Phosphoenolpyruvate [cytosol] ⇌ Pyruvate [cytosol] + Maltose 6'-phosphate [cytosol]
   Genes: Aliivibrio_sp._A24_bc68__testmultiplegenomes.RAST.CDS.348 or Aliivibrio_sp._A24_bc68__testmultiplegenomes.RAST.CDS.712 or Aliivibrio_sp._A24_bc68__testmultiplegenomes.RAST.CDS.1514 or Aliivibrio_sp._A24_bc68__testmultiplegenomes.RAST.CDS.1514

8. D mannose transport via PEP Pyr PTS (R_rxn05610)
   D-Mannose [extracellular space] + Phosphoenolpyruvate [cytosol] ⇌ Pyruvate [cytosol] + D-Mannose 6-phosphate [cytosol]
   Genes: Aliivibrio_sp._A24_bc68__testmultiplegenomes.RAST.CDS.712 or Aliivibrio_sp._A24_bc68__testmultiplegenomes.RAST.CDS.2940 or Aliivibrio_sp._A24_bc68__testmultiplegenomes.RAST.CDS.2940 or Aliivibrio_sp._A24_bc68__testmultiplegenomes.RAST.CDS.2940

9. Mannose 6 phosphate transport via phosphate antiport periplasm (R_rxn08879)
   2 Phosphate [cytosol] + D-Mannose 6-phosphate [extracellular space] ⇌ 2 Phosphate [extracellular space] + D-Mannose 6-phosphate [cytosol]
   Genes: Aliivibrio_sp._A24_bc68__testmultiplegenomes.RAST.CDS.3816

10. mannitol transport via PEP Pyr PTS (R_rxn05617)
   D-Mannitol [extracellular space] + Phosphoenolpyruvate [cytosol] ⇌ Pyruvate [cytosol] + D-Mannitol 1-phosphate [cytosol]
   Genes: Aliivibrio_sp._A24_bc68__testmultiplegenomes.RAST.CDS.712

11. salicin transport via PEP Pyr PTS (R_rxn05647)
   Salicin [extracellular space] + Phosphoenolpyruvate [cytosol] ⇌ Pyruvate [cytosol] + salc6p [cytosol]
   Genes: Aliivibrio_sp._A24_bc68__testmultiplegenomes.RAST.CDS.712

12. sucrose transport via PEP Pyr PTS (R_rxn05655)
   Sucrose [extracellular space] + Phosphoenolpyruvate [cytosol] ⇌ Pyruvate [cytosol] + Sucrose 6-phosphate [cytosol]
   Genes: Aliivibrio_sp._A24_bc68__testmultiplegenomes.RAST.CDS.3676 or Aliivibrio_sp._A24_bc68__testmultiplegenomes.RAST.CDS.3676 or Aliivibrio_sp._A24_bc68__testmultiplegenomes.RAST.CDS.712

13. N acetylmuramate transport via PEP Pyr PTS periplasm (R_rxn08048)
   N-Acetylmuramate [extracellular space] + Phosphoenolpyruvate [cytosol] ⇌ Pyruvate [cytosol] + N-acetylmuramate 6-phosphate [cytosol]
   Genes: Aliivibrio_sp._A24_bc68__testmultiplegenomes.RAST.CDS.1693 or Aliivibrio_sp._A24_bc68__testmultiplegenomes.RAST.CDS.1693

14. D sorbitol transport via PEP Pyr PTS periplasm (R_rxn09242)
   D-Sorbitol [extracellular space] + Phosphoenolpyruvate [cytosol] ⇌ Pyruvate [cytosol] + D-Sorbitol 6-phosphate [cytosol]
   Genes: Aliivibrio_sp._A24_bc68__testmultiplegenomes.RAST.CDS.712

15. phosphate transporting ATPase (R_rxn05145), EC 3.6.3.27, 3.A.1.7.-, 7.3.2.1
   ATP [cytosol] + H2O [cytosol] + Phosphate [extracellular space] → H+ [cytosol] + ADP [cytosol] + 2 Phosphate [cytosol]
   Genes: (Aliivibrio_sp._A24_bc68__testmultiplegenomes.RAST.CDS.3152 or Aliivibrio_sp._A24_bc68__testmultiplegenomes.RAST.CDS.1012 or Aliivibrio_sp._A24_bc68__testmultiplegenomes.RAST.CDS.618) or (Aliivibrio_sp._A24_bc68__testmultiplegenomes.RAST.CDS.619 or Aliivibrio_sp._A24_bc68__testmultiplegenomes.RAST.CDS.1011) or (Aliivibrio_sp._A24_bc68__testmultiplegenomes.RAST.CDS.1009 or Aliivibrio_sp._A24_bc68__testmultiplegenomes.RAST.CDS.621) or (Aliivibrio_sp._A24_bc68__testmultiplegenomes.RAST.CDS.3404 or Aliivibrio_sp._A24_bc68__testmultiplegenomes.RAST.CDS.1699) or (Aliivibrio_sp._A24_bc68__testmultiplegenomes.RAST.CDS.620 or Aliivibrio_sp._A24_bc68__testmultiplegenomes.RAST.CDS.1010)

16. Heme transport via ABC system (R_rxn05148)
   ATP [cytosol] + H2O [cytosol] + Protoheme [extracellular space] → H+ [cytosol] + ADP [cytosol] + Phosphate [cytosol] + Protoheme [cytosol]
   Genes: Aliivibrio_sp._A24_bc68__testmultiplegenomes.RAST.CDS.786 or Aliivibrio_sp._A24_bc68__testmultiplegenomes.RAST.CDS.787 or Aliivibrio_sp._A24_bc68__testmultiplegenomes.RAST.CDS.785 or Aliivibrio_sp._A24_bc68__testmultiplegenomes.RAST.CDS.788

17. zinc transport via ABC system (R_rxn05150), EC 3.A.1.15.-, 7.2.2.s
   ATP [cytosol] + H2O [cytosol] + Zinc [extracellular space] → H+ [cytosol] + ADP [cytosol] + Phosphate [cytosol] + Zinc [cytosol]
   Genes: Aliivibrio_sp._A24_bc68__testmultiplegenomes.RAST.CDS.2012 or Aliivibrio_sp._A24_bc68__testmultiplegenomes.RAST.CDS.2015 or (Aliivibrio_sp._A24_bc68__testmultiplegenomes.RAST.CDS.2013 or Aliivibrio_sp._A24_bc68__testmultiplegenomes.RAST.CDS.2014)

18. sulfate transporting ATPase (R_rxn05153), EC 3.6.3.25
   ATP [cytosol] + H2O [cytosol] + Sulfate [extracellular space] → H+ [cytosol] + ADP [cytosol] + Phosphate [cytosol] + Sulfate [cytosol]
   Genes: Aliivibrio_sp._A24_bc68__testmultiplegenomes.RAST.CDS.715

19. sulfate transport in via proton symport (R_rxn05651), EC 2.A.53.-.-
   H+ [extracellular space] + Sulfate [extracellular space] ⇌ H+ [cytosol] + Sulfate [cytosol]
   Genes: Aliivibrio_sp._A24_bc68__testmultiplegenomes.RAST.CDS.3993 or Aliivibrio_sp._A24_bc68__testmultiplegenomes.RAST.CDS.863

20. ATP phosphohydrolase polar amino acid importing (R_rxn05154), EC 3.6.3.21, 3.A.1.3.-
   ATP [cytosol] + H2O [cytosol] + L-Arginine [extracellular space] → H+ [cytosol] + ADP [cytosol] + Phosphate [cytosol] + L-Arginine [cytosol]
   Genes: Aliivibrio_sp._A24_bc68__testmultiplegenomes.RAST.CDS.1038 or Aliivibrio_sp._A24_bc68__testmultiplegenomes.RAST.CDS.1040

21. TRANS RXNBWI 115637cemaizeexpARG (R_rxn05303)
   L-Arginine [extracellular space] + H+ [extracellular space] ⇌ H+ [cytosol] + L-Arginine [cytosol]
   Genes: unknown gene

22. arginineornithine antiporter periplasm (R_rxn08153)
   L-Arginine [extracellular space] + Ornithine [cytosol] ⇌ Ornithine [extracellular space] + L-Arginine [cytosol]
   Genes: Aliivibrio_sp._A24_bc68__testmultiplegenomes.RAST.CDS.1390 or Aliivibrio_sp._A24_bc68__testmultiplegenomes.RAST.CDS.708

23. ornithine transport via ABC system (R_rxn05156), EC 3.6.3.21
   ATP [cytosol] + H2O [cytosol] + Ornithine [extracellular space] → H+ [cytosol] + ADP [cytosol] + Phosphate [cytosol] + Ornithine [cytosol]
   Genes: Aliivibrio_sp._A24_bc68__testmultiplegenomes.RAST.CDS.1039 or Aliivibrio_sp._A24_bc68__testmultiplegenomes.RAST.CDS.1038 or Aliivibrio_sp._A24_bc68__testmultiplegenomes.RAST.CDS.1040 or Aliivibrio_sp._A24_bc68__testmultiplegenomes.RAST.CDS.1041

24. putrescineornithine antiporter periplasm (R_rxn09214)
   Putrescine [extracellular space] + Ornithine [cytosol] ⇌ Ornithine [extracellular space] + Putrescine [cytosol]
   Genes: Aliivibrio_sp._A24_bc68__testmultiplegenomes.RAST.CDS.4077

25. ATP phosphohydrolase glycerol 3 phosphate importing (R_rxn05158), EC 3.6.3.20, 7.6.2.j
   ATP [cytosol] + H2O [cytosol] + Glycerol 3-phosphate [extracellular space] → H+ [cytosol] + ADP [cytosol] + Phosphate [cytosol] + Glycerol 3-phosphate [cytosol]
   Genes: Aliivibrio_sp._A24_bc68__testmultiplegenomes.RAST.CDS.3858 or Aliivibrio_sp._A24_bc68__testmultiplegenomes.RAST.CDS.3861 or Aliivibrio_sp._A24_bc68__testmultiplegenomes.RAST.CDS.3859 or Aliivibrio_sp._A24_bc68__testmultiplegenomes.RAST.CDS.3860

26. TRANS RXNBWI 115531ce (R_rxn05578)
   Glycerol 3-phosphate [extracellular space] + H+ [extracellular space] ⇌ H+ [cytosol] + Glycerol 3-phosphate [cytosol]
   Genes: Aliivibrio_sp._A24_bc68__testmultiplegenomes.RAST.CDS.1173

27. monosaccharide transporting ATPase (R_rxn05160), EC 3.6.3.17
   ATP [cytosol] + H2O [cytosol] + D-Ribose [extracellular space] → H+ [cytosol] + ADP [cytosol] + Phosphate [cytosol] + D-Ribose [cytosol]
   Genes: Aliivibrio_sp._A24_bc68__testmultiplegenomes.RAST.CDS.1287 or Aliivibrio_sp._A24_bc68__testmultiplegenomes.RAST.CDS.1286 or Aliivibrio_sp._A24_bc68__testmultiplegenomes.RAST.CDS.1289 or Aliivibrio_sp._A24_bc68__testmultiplegenomes.RAST.CDS.1288

28. putrescine transport via ABC system (R_rxn05163), EC 3.6.3.31
   ATP [cytosol] + H2O [cytosol] + Putrescine [extracellular space] → H+ [cytosol] + ADP [cytosol] + Phosphate [cytosol] + Putrescine [cytosol]
   Genes: Aliivibrio_sp._A24_bc68__testmultiplegenomes.RAST.CDS.1449 or (Aliivibrio_sp._A24_bc68__testmultiplegenomes.RAST.CDS.1448 or Aliivibrio_sp._A24_bc68__testmultiplegenomes.RAST.CDS.1447) or Aliivibrio_sp._A24_bc68__testmultiplegenomes.RAST.CDS.1451 or Aliivibrio_sp._A24_bc68__testmultiplegenomes.RAST.CDS.1450

29. ATP phosphohydrolase polar amino acid importing (R_rxn05164), EC 3.6.3.21
   ATP [cytosol] + H2O [cytosol] + L-Histidine [extracellular space] → H+ [cytosol] + ADP [cytosol] + Phosphate [cytosol] + L-Histidine [cytosol]
   Genes: Aliivibrio_sp._A24_bc68__testmultiplegenomes.RAST.CDS.1039 or Aliivibrio_sp._A24_bc68__testmultiplegenomes.RAST.CDS.1041

30. TRANS RXNBWI 115637cemaizeexpHIS (R_rxn05299)
   H+ [extracellular space] + L-Histidine [extracellular space] ⇌ H+ [cytosol] + L-Histidine [cytosol]
   Genes: unknown gene

31. TRANS RXNAVI 26732cebrachyexpCPD 3609 (R_rxn05170), EC 3.6.3.18, 3.6.3.19, 3.A.1.1.-
   ATP [cytosol] + H2O [cytosol] + Maltose [extracellular space] → H+ [cytosol] + ADP [cytosol] + Phosphate [cytosol] + Maltose [cytosol]
   Genes: (Aliivibrio_sp._A24_bc68__testmultiplegenomes.RAST.CDS.3684 or Aliivibrio_sp._A24_bc68__testmultiplegenomes.RAST.CDS.1504 or Aliivibrio_sp._A24_bc68__testmultiplegenomes.RAST.CDS.3788 or Aliivibrio_sp._A24_bc68__testmultiplegenomes.RAST.CDS.4128 or Aliivibrio_sp._A24_bc68__testmultiplegenomes.RAST.CDS.3462) or Aliivibrio_sp._A24_bc68__testmultiplegenomes.RAST.CDS.348 or (Aliivibrio_sp._A24_bc68__testmultiplegenomes.RAST.CDS.3685 or Aliivibrio_sp._A24_bc68__testmultiplegenomes.RAST.CDS.3787 or Aliivibrio_sp._A24_bc68__testmultiplegenomes.RAST.CDS.3461) or (Aliivibrio_sp._A24_bc68__testmultiplegenomes.RAST.CDS.3687 or Aliivibrio_sp._A24_bc68__testmultiplegenomes.RAST.CDS.3463 or Aliivibrio_sp._A24_bc68__testmultiplegenomes.RAST.CDS.3793) or (Aliivibrio_sp._A24_bc68__testmultiplegenomes.RAST.CDS.3460 or Aliivibrio_sp._A24_bc68__testmultiplegenomes.RAST.CDS.3686 or Aliivibrio_sp._A24_bc68__testmultiplegenomes.RAST.CDS.3786)

32. nickel transport via ABC system (R_rxn05174), EC 3.6.3.24, 7.2.2.i
   ATP [cytosol] + H2O [cytosol] + Nickel [extracellular space] → H+ [cytosol] + ADP [cytosol] + Phosphate [cytosol] + Nickel [cytosol]
   Genes: (Aliivibrio_sp._A24_bc68__testmultiplegenomes.RAST.CDS.2152 or Aliivibrio_sp._A24_bc68__testmultiplegenomes.RAST.CDS.2151) or Aliivibrio_sp._A24_bc68__testmultiplegenomes.RAST.CDS.2154 or Aliivibrio_sp._A24_bc68__testmultiplegenomes.RAST.CDS.2175 or Aliivibrio_sp._A24_bc68__testmultiplegenomes.RAST.CDS.2176 or Aliivibrio_sp._A24_bc68__testmultiplegenomes.RAST.CDS.2178 or Aliivibrio_sp._A24_bc68__testmultiplegenomes.RAST.CDS.2177 or (Aliivibrio_sp._A24_bc68__testmultiplegenomes.RAST.CDS.2155 or Aliivibrio_sp._A24_bc68__testmultiplegenomes.RAST.CDS.118) or Aliivibrio_sp._A24_bc68__testmultiplegenomes.RAST.CDS.2174

33. thiamine transport via ABC system (R_rxn05177), EC 7.6.2.p
   ATP [cytosol] + H2O [cytosol] + Thiamin [extracellular space] → H+ [cytosol] + ADP [cytosol] + Phosphate [cytosol] + Thiamin [cytosol]
   Genes: Aliivibrio_sp._A24_bc68__testmultiplegenomes.RAST.CDS.2612 and Aliivibrio_sp._A24_bc68__testmultiplegenomes.RAST.CDS.2610 and Aliivibrio_sp._A24_bc68__testmultiplegenomes.RAST.CDS.2611

34. Thiamine transporter (R_rxn09657)
   H+ [extracellular space] + Thiamin [extracellular space] ⇌ H+ [cytosol] + Thiamin [cytosol]
   Genes: unknown gene

35. Glycine betaine transport via ABC system (R_rxn05181), EC 3.A.1.12.-
   ATP [cytosol] + H2O [cytosol] + Glycine betaine [extracellular space] → H+ [cytosol] + ADP [cytosol] + Phosphate [cytosol] + Glycine betaine [cytosol]
   Genes: (Aliivibrio_sp._A24_bc68__testmultiplegenomes.RAST.CDS.3995 or Aliivibrio_sp._A24_bc68__testmultiplegenomes.RAST.CDS.3996 or Aliivibrio_sp._A24_bc68__testmultiplegenomes.RAST.CDS.2057) or Aliivibrio_sp._A24_bc68__testmultiplegenomes.RAST.CDS.2055 or Aliivibrio_sp._A24_bc68__testmultiplegenomes.RAST.CDS.2056

36. Glycine betaine transport via proton symport reversible (R_rxn05579), EC 2.A.1.6.-
   Glycine betaine [extracellular space] + H+ [extracellular space] ⇌ H+ [cytosol] + Glycine betaine [cytosol]
   Genes: Aliivibrio_sp._A24_bc68__testmultiplegenomes.RAST.CDS.2159 or Aliivibrio_sp._A24_bc68__testmultiplegenomes.RAST.CDS.1350 or Aliivibrio_sp._A24_bc68__testmultiplegenomes.RAST.CDS.1688

37. D methionine transport via ABC system (R_rxn05183), EC 7.4.2.j
   ATP [cytosol] + H2O [cytosol] + D-Methionine [extracellular space] → H+ [cytosol] + ADP [cytosol] + Phosphate [cytosol] + D-Methionine [cytosol]
   Genes: Aliivibrio_sp._A24_bc68__testmultiplegenomes.RAST.CDS.2168 and Aliivibrio_sp._A24_bc68__testmultiplegenomes.RAST.CDS.2169

38. Vitamin ABC transport (R_rxn05187)
   ATP [cytosol] + H2O [cytosol] + cbl3 [extracellular space] → H+ [cytosol] + ADP [cytosol] + Phosphate [cytosol] + cbl3 [cytosol]
   Genes: Aliivibrio_sp._A24_bc68__testmultiplegenomes.RAST.CDS.4089

39. ATP phosphohydrolase ferric ion transporting (R_rxn05195), EC 3.6.3.30, 7.2.2.e
   ATP [cytosol] + H2O [cytosol] + Iron (Fe3+) [extracellular space] → H+ [cytosol] + ADP [cytosol] + Phosphate [cytosol] + Iron (Fe3+) [cytosol]
   Genes: unknown gene

40. Uracil permease (R_rxn05197), EC 2.A.40.-.-
   H+ [extracellular space] + Uracil [extracellular space] ⇌ H+ [cytosol] + Uracil [cytosol]
   Genes: Aliivibrio_sp._A24_bc68__testmultiplegenomes.RAST.CDS.682 or Aliivibrio_sp._A24_bc68__testmultiplegenomes.RAST.CDS.682

41. Transport of cytidine extracellular (R_rxn05198)
   Cytidine [extracellular space] + H+ [extracellular space] ⇌ H+ [cytosol] + Cytidine [cytosol]
   Genes: Aliivibrio_sp._A24_bc68__testmultiplegenomes.RAST.CDS.1176

42. Uridine permease (R_rxn05199)
   H+ [extracellular space] + Uridine [extracellular space] ⇌ H+ [cytosol] + Uridine [cytosol]
   Genes: Aliivibrio_sp._A24_bc68__testmultiplegenomes.RAST.CDS.1176

43. Transport of thymidine extracellular (R_rxn05200)
   H+ [extracellular space] + Thymidine [extracellular space] ⇌ H+ [cytosol] + Thymidine [cytosol]
   Genes: Aliivibrio_sp._A24_bc68__testmultiplegenomes.RAST.CDS.1176

44. TRANS RXNBWI 115572cemaizeexpHYPOXANTHINE (R_rxn05201)
   H+ [extracellular space] + Hypoxanthine [extracellular space] ⇌ H+ [cytosol] + Hypoxanthine [cytosol]
   Genes: Aliivibrio_sp._A24_bc68__testmultiplegenomes.RAST.CDS.3761

45. TRANS RXN 206ce (R_rxn05202), EC 2.A.40.-.-
   H+ [extracellular space] + Xanthine [extracellular space] ⇌ H+ [cytosol] + Xanthine [cytosol]
   Genes: Aliivibrio_sp._A24_bc68__testmultiplegenomes.RAST.CDS.2749 or Aliivibrio_sp._A24_bc68__testmultiplegenomes.RAST.CDS.2749

46. Transport of deoxycytidine extracellular (R_rxn05205)
   Deoxycytidine [extracellular space] + H+ [extracellular space] ⇌ H+ [cytosol] + Deoxycytidine [cytosol]
   Genes: Aliivibrio_sp._A24_bc68__testmultiplegenomes.RAST.CDS.1176 or (Aliivibrio_sp._A24_bc68__testmultiplegenomes.RAST.CDS.1721 or Aliivibrio_sp._A24_bc68__testmultiplegenomes.RAST.CDS.1444 or Aliivibrio_sp._A24_bc68__testmultiplegenomes.RAST.CDS.550 or Aliivibrio_sp._A24_bc68__testmultiplegenomes.RAST.CDS.2351)

47. TRANS RXNBWI 115525cemaizeexpNA plus (R_rxn05209)
   2 H+ [cytosol] + Sodium [extracellular space] ⇌ 2 H+ [extracellular space] + Sodium [cytosol]
   Genes: Aliivibrio_sp._A24_bc68__testmultiplegenomes.RAST.CDS.1338 or Aliivibrio_sp._A24_bc68__testmultiplegenomes.RAST.CDS.689 or Aliivibrio_sp._A24_bc68__testmultiplegenomes.RAST.CDS.3697 or Aliivibrio_sp._A24_bc68__testmultiplegenomes.RAST.CDS.3697 or Aliivibrio_sp._A24_bc68__testmultiplegenomes.RAST.CDS.30 or (Aliivibrio_sp._A24_bc68__testmultiplegenomes.RAST.CDS.3390 and Aliivibrio_sp._A24_bc68__testmultiplegenomes.RAST.CDS.1508) or Aliivibrio_sp._A24_bc68__testmultiplegenomes.RAST.CDS.3390 or Aliivibrio_sp._A24_bc68__testmultiplegenomes.RAST.CDS.254 or Aliivibrio_sp._A24_bc68__testmultiplegenomes.RAST.CDS.1948 or Aliivibrio_sp._A24_bc68__testmultiplegenomes.RAST.CDS.787 or Aliivibrio_sp._A24_bc68__testmultiplegenomes.RAST.CDS.785 or Aliivibrio_sp._A24_bc68__testmultiplegenomes.RAST.CDS.788 or Aliivibrio_sp._A24_bc68__testmultiplegenomes.RAST.CDS.786 or Aliivibrio_sp._A24_bc68__testmultiplegenomes.RAST.CDS.412 or Aliivibrio_sp._A24_bc68__testmultiplegenomes.RAST.CDS.3518

48. Alanine Sodium symporter (R_rxn05215)
   L-Alanine [extracellular space] + Sodium [extracellular space] → L-Alanine [cytosol] + Sodium [cytosol]
   Genes: Aliivibrio_sp._A24_bc68__testmultiplegenomes.RAST.CDS.506 or Aliivibrio_sp._A24_bc68__testmultiplegenomes.RAST.CDS.557

49. TRANS RXNBWI 115637cemaizeexpL ALPHA ALANINE (R_rxn05496)
   L-Alanine [extracellular space] + H+ [extracellular space] ⇌ H+ [cytosol] + L-Alanine [cytosol]
   Genes: Aliivibrio_sp._A24_bc68__testmultiplegenomes.RAST.CDS.506 or Aliivibrio_sp._A24_bc68__testmultiplegenomes.RAST.CDS.557

50. TRANS RXNBWI 115637cemaizeexpL ASPARTATE (R_rxn05217)
   L-Aspartate [extracellular space] + H+ [extracellular space] ⇌ H+ [cytosol] + L-Aspartate [cytosol]
   Genes: Aliivibrio_sp._A24_bc68__testmultiplegenomes.RAST.CDS.1797 or Aliivibrio_sp._A24_bc68__testmultiplegenomes.RAST.CDS.1651

51. nonpolar amino acid transporting ATPase (R_rxn05219), EC 3.6.3.22
   ATP [cytosol] + H2O [cytosol] + L-Methionine [extracellular space] → H+ [cytosol] + ADP [cytosol] + Phosphate [cytosol] + L-Methionine [cytosol]
   Genes: (Aliivibrio_sp._A24_bc68__testmultiplegenomes.RAST.CDS.2169 and Aliivibrio_sp._A24_bc68__testmultiplegenomes.RAST.CDS.2168) or Aliivibrio_sp._A24_bc68__testmultiplegenomes.RAST.CDS.2167

52. TRANS RXNBWI 115637cemaizeexpMET (R_rxn09672)
   H+ [extracellular space] + L-Methionine [extracellular space] ⇌ H+ [cytosol] + L-Methionine [cytosol]
   Genes: unknown gene

53. D glucose transport via PEP Pyr PTS (R_rxn05226)
   D-Glucose [extracellular space] + Phosphoenolpyruvate [cytosol] → Pyruvate [cytosol] + D-Glucose 6-phosphate [cytosol]
   Genes: Aliivibrio_sp._A24_bc68__testmultiplegenomes.RAST.CDS.712 or Aliivibrio_sp._A24_bc68__testmultiplegenomes.RAST.CDS.1514 or Aliivibrio_sp._A24_bc68__testmultiplegenomes.RAST.CDS.711 or (Aliivibrio_sp._A24_bc68__testmultiplegenomes.RAST.CDS.2946 or Aliivibrio_sp._A24_bc68__testmultiplegenomes.RAST.CDS.881) or (Aliivibrio_sp._A24_bc68__testmultiplegenomes.RAST.CDS.2824 or Aliivibrio_sp._A24_bc68__testmultiplegenomes.RAST.CDS.3735) or Aliivibrio_sp._A24_bc68__testmultiplegenomes.RAST.CDS.713 or (Aliivibrio_sp._A24_bc68__testmultiplegenomes.RAST.CDS.2946 or Aliivibrio_sp._A24_bc68__testmultiplegenomes.RAST.CDS.881) or Aliivibrio_sp._A24_bc68__testmultiplegenomes.RAST.CDS.1514

54. Glucose 6 phosphate transport via phosphate antiport (R_rxn05563)
   2 Phosphate [cytosol] + D-Glucose 6-phosphate [extracellular space] ⇌ 2 Phosphate [extracellular space] + D-Glucose 6-phosphate [cytosol]
   Genes: Aliivibrio_sp._A24_bc68__testmultiplegenomes.RAST.CDS.3816

55. TRANS RXNBWI 115637cemaizeexpLEU (R_rxn05243)
   H+ [extracellular space] + L-Leucine [extracellular space] ⇌ H+ [cytosol] + L-Leucine [cytosol]
   Genes: unknown gene

56. TRANS RXNBWI 115637cemaizeexpILE (R_rxn05244)
   H+ [extracellular space] + L-Isoleucine [extracellular space] ⇌ H+ [cytosol] + L-Isoleucine [cytosol]
   Genes: unknown gene

57. folate transport via proton simport (R_rxn05255)
   Folate [extracellular space] + H+ [extracellular space] ⇌ H+ [cytosol] + Folate [cytosol]
   Genes: unknown gene

58. TRANS RXNBWI 115637cemaizeexpTHR (R_rxn05300)
   H+ [extracellular space] + L-Threonine [extracellular space] ⇌ H+ [cytosol] + L-Threonine [cytosol]
   Genes: unknown gene

59. TRANS RXNBWI 115637cemaizeexpTYR (R_rxn05301), EC 2.A.3.1.-
   H+ [extracellular space] + L-Tyrosine [extracellular space] ⇌ H+ [cytosol] + L-Tyrosine [cytosol]
   Genes: Aliivibrio_sp._A24_bc68__testmultiplegenomes.RAST.CDS.1600 or Aliivibrio_sp._A24_bc68__testmultiplegenomes.RAST.CDS.1634 or Aliivibrio_sp._A24_bc68__testmultiplegenomes.RAST.CDS.1633

60. TRANS RXNBWI 115637cemaizeexpPHE (R_rxn05306), EC 2.A.3.1.-
   H+ [extracellular space] + L-Phenylalanine [extracellular space] ⇌ H+ [cytosol] + L-Phenylalanine [cytosol]
   Genes: unknown gene

61. TRANS RXNBWI 115637cemaizeexpSER (R_rxn05307), EC 2.A.42.-.-
   H+ [extracellular space] + L-Serine [extracellular space] ⇌ H+ [cytosol] + L-Serine [cytosol]
   Genes: Aliivibrio_sp._A24_bc68__testmultiplegenomes.RAST.CDS.1628

62. Pantothenate reversible transport via proton symport (R_rxn05308)
   H+ [extracellular space] + pnto_R [extracellular space] ⇌ H+ [cytosol] + pnto_R [cytosol]
   Genes: unknown gene

63. Nicotinate transport Plasma membrane (R_rxn05310)
   Nicotinate [extracellular space] ⇌ Nicotinate [cytosol]
   Genes: unknown gene

64. Inorganic phosphate transporter (R_rxn05312), EC 2.A.20.-.-
   H+ [cytosol] + Phosphate [cytosol] → H+ [extracellular space] + Phosphate [extracellular space]
   Genes: Aliivibrio_sp._A24_bc68__testmultiplegenomes.RAST.CDS.378

65. phosphate transport inout via three Na plus symporter (R_rxn05313), EC 2.A.58.-.-
   3 Sodium [extracellular space] + Phosphate [extracellular space] → Phosphate [cytosol] + 3 Sodium [cytosol]
   Genes: Aliivibrio_sp._A24_bc68__testmultiplegenomes.RAST.CDS.2393

66. TRANS RXNBWI 115572cemaizeexpINOSINE (R_rxn05316)
   H+ [extracellular space] + Inosine [extracellular space] ⇌ H+ [cytosol] + Inosine [cytosol]
   Genes: Aliivibrio_sp._A24_bc68__testmultiplegenomes.RAST.CDS.1176

67. Transport of deoxyadenosine extracellular (R_rxn05317)
   Deoxyadenosine [extracellular space] + H+ [extracellular space] ⇌ H+ [cytosol] + Deoxyadenosine [cytosol]
   Genes: Aliivibrio_sp._A24_bc68__testmultiplegenomes.RAST.CDS.1176

68. TRANS RXN 203ce (R_rxn05318)
   Adenosine [extracellular space] + H+ [extracellular space] ⇌ H+ [cytosol] + Adenosine [cytosol]
   Genes: Aliivibrio_sp._A24_bc68__testmultiplegenomes.RAST.CDS.1176

69. TRANS RXNBWI 115401cemaizeexpOH (R_rxn05319)
   H2O [extracellular space] ⇌ H2O [cytosol]
   Genes: Aliivibrio_sp._A24_bc68__testmultiplegenomes.RAST.CDS.1253

70. TRANS RXN 173ce (R_rxn05466)
   Ammonium [extracellular space] ⇌ Ammonium [cytosol]
   Genes: Aliivibrio_sp._A24_bc68__testmultiplegenomes.RAST.CDS.463

71. CO2 transporter via diffusion (R_rxn05467)
   CO2 [extracellular space] ⇌ CO2 [cytosol]
   Genes: unknown gene

72. TRANS RXNAVI 26568ce (R_rxn05468)
   O2 [extracellular space] → O2 [cytosol]
   Genes: unknown gene